A KEGG organism pathway
Organism: Pseudomonas aeruginosa M18 (Prokaryotes > Bacteria > other Gammaproteobacteria > Pseudomonas)
The steps and any description are KEGG's general ones. This genome's genes are matched to them by orthology.

Reaction sequence 1 (genes listed for only part of it)
(1) D-Glyceraldehyde 3-phosphate + Pyruvate <=> 1-Deoxy-D-xylulose 5-phosphate. Pyruvate + D-Glyceraldehyde 3-phosphate <=> 1-Deoxy-D-xylulose 5-phosphate + CO2 (R05636, EC 2.2.1.7). Catalysed by 1-deoxy-D-xylulose-5-phosphate synthase: dxs (PAM18_0896).
(2) 1-Deoxy-D-xylulose 5-phosphate => 2-C-Methyl-D-erythritol 4-phosphate. 2-C-Methyl-D-erythritol 4-phosphate + NADP+ <=> 1-Deoxy-D-xylulose 5-phosphate + NADPH + H+ (R05688, EC 1.1.1.267). Catalysed by 1-deoxy-D-xylulose-5-phosphate reductoisomerase: dxr (PAM18_1296).
(3) 2-C-Methyl-D-erythritol 4-phosphate => 4-(Cytidine 5'-diphospho)-2-C-methyl-D-erythritol. 2-C-Methyl-D-erythritol 4-phosphate + CTP <=> 4-(Cytidine 5'-diphospho)-2-C-methyl-D-erythritol + Diphosphate (R05633, EC 2.7.7.60). Catalysed by 2-C-methyl-D-erythritol 4-phosphate cytidylyltransferase: ispD (PAM18_1313).
(4) 4-(Cytidine 5'-diphospho)-2-C-methyl-D-erythritol => 2-Phospho-4-(cytidine 5'-diphospho)-2-C-methyl-D-erythritol. 4-(Cytidine 5'-diphospho)-2-C-methyl-D-erythritol + ATP <=> 2-Phospho-4-(cytidine 5'-diphospho)-2-C-methyl-D-erythritol + ADP (R05634, EC 2.7.1.148). Catalysed by 4-diphosphocytidyl-2-C-methyl-D-erythritol kinase: ipk (PAM18_4766).
(5) 2-Phospho-4-(cytidine 5'-diphospho)-2-C-methyl-D-erythritol => 2-C-Methyl-D-erythritol 2,4-cyclodiphosphate. 2-Phospho-4-(cytidine 5'-diphospho)-2-C-methyl-D-erythritol <=> 2-C-Methyl-D-erythritol 2,4-cyclodiphosphate + CMP (R05637, EC 4.6.1.12). Catalysed by 2-C-methyl-D-erythritol 2,4-cyclodiphosphate synthase: ispF (PAM18_1319).
(6) 2-C-Methyl-D-erythritol 2,4-cyclodiphosphate => 1-Hydroxy-2-methyl-2-butenyl 4-diphosphate. 2-C-Methyl-D-erythritol 2,4-cyclodiphosphate + 2 Reduced ferredoxin <=> 1-Hydroxy-2-methyl-2-butenyl 4-diphosphate + H2O + 2 Oxidized ferredoxin (R08689, EC 1.17.7.1). Catalysed by (E)-4-hydroxy-3-methylbut-2-enyl-diphosphate synthase: ispG (PAM18_1135). Alternatively: 1-Hydroxy-2-methyl-2-butenyl 4-diphosphate + H2O + Oxidized flavodoxin <=> 2-C-Methyl-D-erythritol 2,4-cyclodiphosphate + Reduced flavodoxin (R10859, EC 1.17.7.3). Catalysed by (E)-4-hydroxy-3-methylbut-2-enyl-diphosphate synthase: ispG.
(7) 1-Hydroxy-2-methyl-2-butenyl 4-diphosphate => Isopentenyl diphosphate. 1-Hydroxy-2-methyl-2-butenyl 4-diphosphate + 2 Reduced ferredoxin + 2 H+ <=> Isopentenyl diphosphate + 2 Oxidized ferredoxin + H2O (R05884, EC 1.17.7.4). Catalysed by 4-hydroxy-3-methylbut-2-en-1-yl diphosphate reductase: ispH (PAM18_4650).
(8) Isopentenyl diphosphate <=> Dimethylallyl diphosphate. Reaction R01123. No gene is listed for this step.

Reaction sequence 2
(1) Dimethylallyl diphosphate + Isopentenyl diphosphate => Geranyl diphosphate. Dimethylallyl diphosphate + Isopentenyl diphosphate <=> Diphosphate + Geranyl diphosphate (R01658, EC 2.5.1.1). Catalysed by geranylgeranyl diphosphate synthase, type II: ispA (PAM18_0897).
(2) Geranyl diphosphate + Isopentenyl diphosphate => trans,trans-Farnesyl diphosphate. Geranyl diphosphate + Isopentenyl diphosphate <=> Diphosphate + trans,trans-Farnesyl diphosphate (R02003, EC 2.5.1.10). Catalysed by geranylgeranyl diphosphate synthase, type II: ispA.
(3) trans,trans-Farnesyl diphosphate + Isopentenyl diphosphate => Geranylgeranyl diphosphate. trans,trans-Farnesyl diphosphate + Isopentenyl diphosphate <=> Diphosphate + Geranylgeranyl diphosphate (R02061, EC 2.5.1.29). Catalysed by geranylgeranyl diphosphate synthase, type II: ispA.

Further reactions
  Acetyl-CoA <=> Acetoacetyl-CoA. 2 Acetyl-CoA <=> CoA + Acetoacetyl-CoA (R00238, EC 2.3.1.9). Catalysed by acetyl-CoA C-acetyltransferase: PAM18_1015, PAM18_2485, atoB (PAM18_3044), PAM18_3310, PAM18_4894.
  trans-Anhydromevalonate 5-phosphate => Isopentenyl phosphate. trans-Anhydromevalonate 5-phosphate <=> Isopentenyl phosphate + CO2 (R12895, EC 4.1.1.126). Catalysed by flavin prenyltransferase: PAM18_0921.
  1-Hydroxy-2-methyl-2-butenyl 4-diphosphate => Dimethylallyl diphosphate. Dimethylallyl diphosphate + 2 Oxidized ferredoxin + H2O <=> 1-Hydroxy-2-methyl-2-butenyl 4-diphosphate + 2 Reduced ferredoxin + 2 H+ (R08210, EC 1.17.7.4). Catalysed by 4-hydroxy-3-methylbut-2-en-1-yl diphosphate reductase: ispH.
  trans,trans-Farnesyl diphosphate => di-trans,poly-cis-Undecaprenyl diphosphate. trans,trans-Farnesyl diphosphate + 8 Isopentenyl diphosphate <=> di-trans,poly-cis-Undecaprenyl diphosphate + 8 Diphosphate (R06447, EC 2.5.1.31). Catalysed by undecaprenyl diphosphate synthase: uppS (PAM18_1294).
  trans,trans-Farnesyl diphosphate => all-trans-Octaprenyl diphosphate. trans,trans-Farnesyl diphosphate + 5 Isopentenyl diphosphate <=> all-trans-Octaprenyl diphosphate + 5 Diphosphate (R09248, EC 2.5.1.90). Catalysed by octaprenyl-diphosphate synthase: ispB (PAM18_4662).

The pathway described above: Terpenoid backbone biosynthesis - Pseudomonas aeruginosa M18
KEGG pathway paf00900
Class: Metabolism > Metabolism of terpenoids and polyketides
